AAA027J17_SEED_model (celawson87/reverseEcology): Terpenoid backbone biosynthesis
Organism: an organism or community that the file does not name
10 reactions and 5 genes.
The model file names no subsystems; reactions are grouped by the subsystem or pathway that their identifiers have in BiGG, VMH, KEGG or MetaCyc, so a group may be only a fragment of its pathway.

reaction | equation | compartment | EC | gene rule | PMID
rxn03908_c0: ATP: 4-(Cytidine 5'-diphospho)-2-C-methyl-D-erythritol | 4--cytidine5-diphospho-2-C-methyl-D-erythritol + ATP <-> 2-phospho-4--cytidine5-diphospho-2-C-methyl-D-erythritol + ADP | cytosol_0 | 2.7.1.148 | AAA027J17_CDS_428 | -
rxn03910_c0: 2-Phospho-4-(cytidine 5'-diphospho)-2-C-methyl-D-erythritol | 2-phospho-4--cytidine5-diphospho-2-C-methyl-D-erythritol <-> 2-C-methyl-D-erythritol2-4-cyclodiphosphate + CMP | cytosol_0 | 4.6.1.12 | AAA027J17_CDS_778 | -
rxn04113_c0: isopentenyl-diphosphate:NAD(P)+ oxidoreductase | H+ + 1-Hydroxy-2-methyl-2-butenyl 4-diphosphate + NADPH -> Isopentenyldiphosphate + NADP + H2O | cytosol_0 | 1.17.1.2 | AAA027J17_CDS_853 | -
rxn01486_c0: trans,trans-Farnesyl-diphosphate:isopentenyl-diphosphate | Isopentenyldiphosphate + Farnesyldiphosphate -> Geranylgeranyl diphosphate + PPi | cytosol_0 | 2.5.1.29 | AAA027J17_CDS_739 | -
rxn01466_c0: Geranyl-diphosphate:isopentenyl-diphosphate geranyltrans-transferase | Isopentenyldiphosphate + Geranyldiphosphate -> PPi + Farnesyldiphosphate | cytosol_0 | 2.5.1.1 | AAA027J17_CDS_739 and AAA027J17_CDS_739 and unknown gene and AAA027J17_CDS_739 | -
rxn01213_c0: Dimethylallyl-diphosphate:isopentenyl-diphosphate | Isopentenyldiphosphate + DMAPP -> PPi + Geranyldiphosphate | cytosol_0 | 2.5.1.1 | AAA027J17_CDS_739 and AAA027J17_CDS_739 and unknown gene and AAA027J17_CDS_739 | -
rxn04996_c0: dimethyallyl diphosphate:NADP+ oxidoreductase | H+ + 1-Hydroxy-2-methyl-2-butenyl 4-diphosphate + NADPH -> NADP + H2O + DMAPP | cytosol_0 | 1.17.1.2 | AAA027J17_CDS_853 | -
rxn03958_c0: 1-Deoxy-D-xylulose-5-phosphate isomeroreductase | NADP + 2-C-methyl-D-erythritol4-phosphate <-> H+ + 1-deoxy-D-xylulose5-phosphate + NADPH | cytosol_0 | 1.1.1.267 | AAA027J17_CDS_934 | -
rxn08756_c0: 1-hydroxy-2-methyl-2-(E)-butenyl 4-diphosphate reductase (ipdp) | H+ + NADH + 1-Hydroxy-2-methyl-2-butenyl 4-diphosphate -> Isopentenyldiphosphate + H2O + NAD | cytosol_0 | 1.17.1.2 | AAA027J17_CDS_853 | -
rxn08352_c0: 1-hydroxy-2-methyl-2-(E)-butenyl 4-diphosphate reductase (dmpp) | H+ + NADH + 1-Hydroxy-2-methyl-2-butenyl 4-diphosphate -> H2O + NAD + DMAPP | cytosol_0 | 1.17.1.2 | AAA027J17_CDS_853 | -

Genes: AAA027J17_CDS_778, AAA027J17_CDS_739, AAA027J17_CDS_428, AAA027J17_CDS_853, AAA027J17_CDS_934